MetaCyc:glycolysis I (from glucose 6-phosphate) in an organism or community that the file does not name
Subsystem of Model Exported from COBRA Toolbox (emilpaulitz/PCM), a genome-scale metabolic model of an organism or community that the file does not name. It holds 30 reactions and 18 genes.

- Adenosine 5-diphosphate + Phosphoenolpyruvate + H+, proton -> Adenosine 5-triphosphate + Pyruvate in the chloroplast. Pyr kinase (EC 2.7.1.40), encoded by ATBur_0_1G38820 and ATBur_0_3G32200. KEGG R00200.
- H2O, water + Adenosine 5-triphosphate + Pyruvate -> Adenosine 5-monophosphate + Orthophosphate + Phosphoenolpyruvate + 2 H+, proton in the chloroplast. ATP:pyruvate,water phosphotransferase, no gene assigned. Evidence and GPR from Uniprot or BRENDA
- Adenosine 5-diphosphate + Phosphoenolpyruvate + H+, proton -> Adenosine 5-triphosphate + Pyruvate in the chloroplast. Pyr kinase (EC 2.7.1.40), encoded by ATBur_0_3G32200 and ATBur_0_5G51800. KEGG R00200.
- Adenosine 5-triphosphate + H+, proton + D-Fructose 6-phosphate -> Adenosine 5-diphosphate + Fructose 1,6-bisphosphate in the chloroplast. ATP:D-fructose-6-phosphate 1-phosphotransferase (EC 2.7.1.11), encoded by ATBur_0_2G22030.
- Adenosine 5-diphosphate + 3-Phospho-D-glyceroyl phosphate -> Adenosine 5-triphosphate + 3-Phosphoglycerate in the chloroplast. ATP:3-phospho-D-glycerate 1-phosphotransferase (reversible) (EC 2.7.2.3), encoded by ATBur_0_1G51190.
- Adenosine 5-triphosphate + H+, proton + D-Fructose 6-phosphate -> Adenosine 5-diphosphate + Fructose 1,6-bisphosphate in the chloroplast. ATP:D-fructose-6-phosphate 1-phosphotransferase (EC 2.7.1.11), encoded by ATBur_0_5G60320.
- Adenosine 5-diphosphate + 3-Phospho-D-glyceroyl phosphate -> Adenosine 5-triphosphate + 3-Phosphoglycerate in the chloroplast. ATP:3-phospho-D-glycerate 1-phosphotransferase (reversible) (EC 2.7.2.3), encoded by ATBur_0_3G21650.
- Adenosine 5-triphosphate + 3-Phosphoglycerate -> Adenosine 5-diphosphate + 3-Phospho-D-glyceroyl phosphate in the chloroplast. ATP:3-phospho-D-glycerate 1-phosphotransferase (EC 2.7.2.3), encoded by ATBur_0_1G51190.
- NADH + H+, proton + 3-Phospho-D-glyceroyl phosphate -> Orthophosphate + Glyceraldehyde 3-phosphate + NAD+ in the chloroplast. D-glyceraldehyde-3-phosphate:NAD+ oxidoreductase (phosphorylating) (reversible) (EC 1.2.1.12), encoded by ATBur_0_1G24940.
- Glyceraldehyde 3-phosphate -> glycerone phosphate in the chloroplast. D-glyceraldehyde-3-phosphate aldose-ketose-isomerase (EC 5.3.1.1), encoded by ATBur_0_2G20880.
- glycerone phosphate -> Glyceraldehyde 3-phosphate in the chloroplast. D-glyceraldehyde-3-phosphate aldose-ketose-isomerase (reversible) (EC 5.3.1.1), encoded by ATBur_0_2G20880.
- Orthophosphate + Glyceraldehyde 3-phosphate + NAD+ -> NADH + H+, proton + 3-Phospho-D-glyceroyl phosphate in the chloroplast. D-glyceraldehyde-3-phosphate:NAD+ oxidoreductase (phosphorylating) (EC 1.2.1.12), encoded by ATBur_0_1G24940.
- NADH + H+, proton + 3-Phospho-D-glyceroyl phosphate -> Orthophosphate + Glyceraldehyde 3-phosphate + NAD+ in the chloroplast. D-glyceraldehyde-3-phosphate:NAD+ oxidoreductase (phosphorylating) (reversible) (EC 1.2.1.12), encoded by ATBur_0_1G71390.
- Orthophosphate + Glyceraldehyde 3-phosphate + NAD+ -> NADH + H+, proton + 3-Phospho-D-glyceroyl phosphate in the chloroplast. D-glyceraldehyde-3-phosphate:NAD+ oxidoreductase (phosphorylating) (EC 1.2.1.12), encoded by ATBur_0_1G71390.
- 4 H+, proton + glycerone phosphate + Glyceraldehyde 3-phosphate -> Fructose 1,6-bisphosphate in the chloroplast. D-fructose-1,6-bisphosphate D-glyceraldehyde-3-phosphate-lyase (glycerone-phosphate-forming) (reversible) (EC 4.1.2.13), encoded by ATBur_0_2G10110.
- H2O, water + Fructose 1,6-bisphosphate -> Orthophosphate + 2 H+, proton + D-Fructose 6-phosphate in the chloroplast. D-Fructose-1,6-bisphosphate 1-phosphohydrolase (EC 3.1.3.11), encoded by ATBur_0_3G49330.
- 4 H+, proton + glycerone phosphate + Glyceraldehyde 3-phosphate -> Fructose 1,6-bisphosphate in the chloroplast. D-fructose-1,6-bisphosphate D-glyceraldehyde-3-phosphate-lyase (glycerone-phosphate-forming) (reversible) (EC 4.1.2.13), encoded by ATBur_0_2G21050.
- Fructose 1,6-bisphosphate -> 4 H+, proton + glycerone phosphate + Glyceraldehyde 3-phosphate in the chloroplast. D-fructose-1,6-bisphosphate D-glyceraldehyde-3-phosphate-lyase (glycerone-phosphate-forming) (EC 4.1.2.13), encoded by ATBur_0_2G10110.
- 4 H+, proton + glycerone phosphate + Glyceraldehyde 3-phosphate -> Fructose 1,6-bisphosphate in the chloroplast. D-fructose-1,6-bisphosphate D-glyceraldehyde-3-phosphate-lyase (glycerone-phosphate-forming) (reversible) (EC 4.1.2.13), encoded by ATBur_0_4G46120.
- Fructose 1,6-bisphosphate -> 4 H+, proton + glycerone phosphate + Glyceraldehyde 3-phosphate in the chloroplast. D-fructose-1,6-bisphosphate D-glyceraldehyde-3-phosphate-lyase (glycerone-phosphate-forming) (EC 4.1.2.13), encoded by ATBur_0_2G21050.
- Fructose 1,6-bisphosphate -> 4 H+, proton + glycerone phosphate + Glyceraldehyde 3-phosphate in the chloroplast. D-fructose-1,6-bisphosphate D-glyceraldehyde-3-phosphate-lyase (glycerone-phosphate-forming) (EC 4.1.2.13), encoded by ATBur_0_4G46120.
- D-Fructose 6-phosphate -> alpha-D-Glucose 6-phosphate in the chloroplast. alpha-D-Glucose 6-phosphate ketol-isomerase (reversible) (EC 5.3.1.9), encoded by ATBur_0_4G31710.
- alpha-D-Glucose 6-phosphate -> D-Fructose 6-phosphate in the chloroplast. alpha-D-Glucose 6-phosphate ketol-isomerase (EC 5.3.1.9), encoded by ATBur_0_4G31710.
- Adenosine 5-triphosphate + 3-Phosphoglycerate -> Adenosine 5-diphosphate + 3-Phospho-D-glyceroyl phosphate in the chloroplast. ATP:3-phospho-D-glycerate 1-phosphotransferase (EC 2.7.2.3), encoded by ATBur_0_3G21650.
- 3-Phosphoglycerate -> 2-Phosphoglycerate in the chloroplast. D-phosphoglycerate 2,3-phosphomutase (reversible) (EC 5.4.2.11), encoded by ATBur_0_1G30440.
- 2-Phosphoglycerate -> H2O, water + Phosphoenolpyruvate in the chloroplast. 2-phospho-D-glycerate hydro-lyase (phosphoenolpyruvate-forming) (EC 4.2.1.11), encoded by ATBur_0_1G66150.
- H2O, water + Phosphoenolpyruvate -> 2-Phosphoglycerate in the chloroplast. 2-phospho-D-glycerate hydro-lyase (phosphoenolpyruvate-forming) (reversible) (EC 4.2.1.11), encoded by ATBur_0_1G66150.
- 2-Phosphoglycerate -> 3-Phosphoglycerate in the chloroplast. D-phosphoglycerate 2,3-phosphomutase (EC 5.4.2.11), encoded by ATBur_0_1G30440.
- 3-Phosphoglycerate -> 2-Phosphoglycerate in the chloroplast. D-phosphoglycerate 2,3-phosphomutase (reversible) (EC 5.4.2.11), encoded by ATBur_0_1G69980.
- 2-Phosphoglycerate -> 3-Phosphoglycerate in the chloroplast. D-phosphoglycerate 2,3-phosphomutase (EC 5.4.2.11), encoded by ATBur_0_1G69980.

Genes: ATBur_0_1G38820, ATBur_0_3G32200, ATBur_0_5G51800, ATBur_0_1G66150, ATBur_0_2G22030, ATBur_0_5G60320, ATBur_0_3G49330, ATBur_0_2G20880, ATBur_0_1G24940, ATBur_0_1G71390, ATBur_0_2G10110, ATBur_0_2G21050, ATBur_0_4G46120, ATBur_0_1G51190, ATBur_0_3G21650, ATBur_0_1G30440, ATBur_0_1G69980, ATBur_0_4G31710